D-galactose degradation I (Leloir pathway) in an organism or community that the file does not name
Subsystem of SRR22360839_bin.3 (ParkinsonLab/Chicken_microbiome), a genome-scale metabolic model of an organism or community that the file does not name. It holds 3 reactions and 1 gene.

1. UDPglucose 4-epimerase (rxn00214_c0), EC 5.1.3.2
   UDP-glucose ⇌ UDP-galactose  (cytosol)
   Genes: k141_109764_1171_191

2. UDP-N-acetyl-D-glucosamine 4-epimerase (rxn00295_c0), EC 5.1.3.2
   UDP-N-acetylglucosamine ⇌ UDP-N-acetyl-D-galactosamine  (cytosol)
   Genes: k141_109764_1171_191

3. dTDPglucose 4-epimerase (rxn02138_c0), EC 5.1.3.2
   dTDPglucose ⇌ dTDP-galactose  (cytosol)
   Genes: k141_109764_1171_191